A KEGG organism pathway
Organism: Enterobacter huaxiensis (Prokaryotes > Bacteria > Enterobacteria > Enterobacter)
The steps and any description are KEGG's general ones. This genome's genes are matched to them by orthology.

Reaction sequence 1
1. Sulfate => Adenylyl sulfate. ATP + Sulfate <=> Diphosphate + Adenylyl sulfate (R00529, EC 2.7.7.4). Catalysed by sulfate adenylyltransferase subunit 1: cysN (D5067_0004835); sulfate adenylyltransferase subunit 2: cysD (D5067_0004830).
2. Adenylyl sulfate => 3'-Phosphoadenylyl sulfate. ATP + Adenylyl sulfate <=> ADP + 3'-Phosphoadenylyl sulfate (R00509, EC 2.7.1.25). Catalysed by adenylylsulfate kinase: cysC (D5067_0004840).
3. 3'-Phosphoadenylyl sulfate => Sulfite. Thioredoxin + 3'-Phosphoadenylyl sulfate <=> Thioredoxin disulfide + Sulfite + Adenosine 3',5'-bisphosphate (R02021, EC 1.8.4.8). Catalysed by phosphoadenosine phosphosulfate reductase: cysH (D5067_0004815).
4. Sulfite => Hydrogen sulfide. Hydrogen sulfide + 3 NADP+ + 3 H2O <=> Sulfite + 3 NADPH + 3 H+ (R00858, EC 1.8.1.2). Catalysed by sulfite reductase (NADPH) flavoprotein alpha-component: cysJ (D5067_0004805); sulfite reductase (NADPH) hemoprotein beta-component: cysI (D5067_0004810).

Further reactions
  Hydrogen sulfide => L-Cysteine. O-Acetyl-L-serine + Hydrogen sulfide <=> L-Cysteine + Acetate (R00897, EC 2.5.1.47). Catalysed by cysteine synthase: cysK (D5067_0006695), D5067_0017725.

The pathway described above: Sulfur cycle - Enterobacter huaxiensis
KEGG pathway ehu01320
Class: Pathway map

Sulfur is one of the six most common chemical elements CHNOPS that constitute living organisms. This map shows a biogeochemical cycle of sulfur compounds and how different microorganisms are responsible for chemical transformations under different environments including atmospheric, hydrospheric and lithospheric environments. Details of chemical reactions and responsible enzymes are shown in map00920 for Sulfur metabolism. Here chemical transformations are represented by KEGG modules, including sulfur reduction from elemental sulfur to hydrogen sulfide by sulfur-reducing bacteria and archaea, sulfide oxidation from hydrogen sulfide to elemental sulfur by sulfur-oxidizing phototrophs, sulfur oxidataion from thiosulfate to sulfate by sulfur-oxidizing chemotrophs, dissimilatory sulfate reduction by sulfate-reducing bacteria and archaea, and assimilatory sulfate reduction by both prokaryotes and eukaryotes excluding animals.

Modules complete in this genome
  Cysteine biosynthesis, serine => cysteine (M00021)
  Assimilatory sulfate reduction, sulfate => H2S (M00176)
